Biosynthesis of amino acids - Chlamydia pneumoniae TW-183
KEGG pathway cpt01230
Organism: Chlamydia pneumoniae TW-183 (Prokaryotes > Bacteria > Chlamydiota > Chlamydia)
Derived from the reference map by orthology, which does not show that the pathway is active here.
Class: Pathway map

## Shikimate pathway, phosphoenolpyruvate + erythrose-4P => chorismate (module M00022, complete in this genome)
Step 1: Phosphoenolpyruvate + D-Erythrose 4-phosphate => 2-Dehydro-3-deoxy-D-arabino-heptonate 7-phosphate. Phosphoenolpyruvate + D-Erythrose 4-phosphate + H2O <=> 2-Dehydro-3-deoxy-D-arabino-heptonate 7-phosphate + Orthophosphate (R01826, EC 2.5.1.54). Catalysed by 3-deoxy-7-phosphoheptulonate synthase: CpB0504.
Step 2: 2-Dehydro-3-deoxy-D-arabino-heptonate 7-phosphate => 3-Dehydroquinate. 2-Dehydro-3-deoxy-D-arabino-heptonate 7-phosphate <=> 3-Dehydroquinate + Orthophosphate (R03083, EC 4.2.3.4). Catalysed by 3-dehydroquinate synthase: CpB1076.
Step 3: 3-Dehydroquinate => 3-Dehydroshikimate. 3-Dehydroquinate <=> 3-Dehydroshikimate + H2O (R03084, EC 4.2.1.10). Catalysed by 3-dehydroquinate dehydratase / shikimate dehydrogenase: CpB1075.
Step 4: 3-Dehydroshikimate => Shikimate. Shikimate + NADP+ <=> 3-Dehydroshikimate + NADPH + H+ (R02413, EC 1.1.1.25). Catalysed by 3-dehydroquinate dehydratase / shikimate dehydrogenase: CpB1075.
Step 5: Shikimate => Shikimate 3-phosphate. ATP + Shikimate <=> ADP + Shikimate 3-phosphate (R02412, EC 2.7.1.71). Catalysed by shikimate kinase: CpB1078.
Step 6: Shikimate 3-phosphate => 5-O-(1-Carboxyvinyl)-3-phosphoshikimate. Phosphoenolpyruvate + Shikimate 3-phosphate <=> Orthophosphate + 5-O-(1-Carboxyvinyl)-3-phosphoshikimate (R03460, EC 2.5.1.19). Catalysed by 3-phosphoshikimate 1-carboxyvinyltransferase: CpB1079.
Step 7: 5-O-(1-Carboxyvinyl)-3-phosphoshikimate => Chorismate. 5-O-(1-Carboxyvinyl)-3-phosphoshikimate <=> Chorismate + Orthophosphate (R01714, EC 4.2.3.5). Catalysed by chorismate synthase: CpB1077.

## Glycolysis, core module involving three-carbon compounds (module M00002, complete in this genome)
Step 1: Glycerone phosphate <=> D-Glyceraldehyde 3-phosphate. D-Glyceraldehyde 3-phosphate <=> Glycerone phosphate (R01015, EC 5.3.1.1). Catalysed by triosephosphate isomerase (TIM): CpB1106.
Step 2: D-Glyceraldehyde 3-phosphate <=> 3-Phospho-D-glyceroyl phosphate. D-Glyceraldehyde 3-phosphate + Orthophosphate + NAD+ <=> 3-Phospho-D-glyceroyl phosphate + NADH + H+ (R01061, EC 1.2.1.12). Catalysed by glyceraldehyde 3-phosphate dehydrogenase (phosphorylating): CpB0650.
Step 3: 3-Phospho-D-glyceroyl phosphate <=> 3-Phospho-D-glycerate. ATP + 3-Phospho-D-glycerate <=> ADP + 3-Phospho-D-glyceroyl phosphate (R01512, EC 2.7.2.3). Catalysed by phosphoglycerate kinase: CpB0706.
Step 4: 3-Phospho-D-glycerate <=> 2-Phospho-D-glycerate. 2-Phospho-D-glycerate <=> 3-Phospho-D-glycerate (R01518, EC 5.4.2.11). Catalysed by 2,3-bisphosphoglycerate-dependent phosphoglycerate mutase: CpB0892.
Step 5: 2-Phospho-D-glycerate <=> Phosphoenolpyruvate. 2-Phospho-D-glycerate <=> Phosphoenolpyruvate + H2O (R00658, EC 4.2.1.11). Catalysed by enolase 1/2/3: CpB0829.
Step 6: Phosphoenolpyruvate => Pyruvate. ATP + Pyruvate <=> ADP + Phosphoenolpyruvate (R00200, EC 2.7.1.40). Catalysed by pyruvate kinase: CpB0097.

## Pentose phosphate pathway, non-oxidative phase, fructose-6P => ribose-5P (module M00007, complete in this genome)
Step 1: D-Fructose 6-phosphate + D-Glyceraldehyde 3-phosphate <=> D-Erythrose 4-phosphate + D-Xylulose 5-phosphate (R01067, EC 2.2.1.1). Catalysed by transketolase: CpB0924.
Step 2: D-Erythrose 4-phosphate + D-Fructose 6-phosphate <=> Sedoheptulose 7-phosphate + D-Glyceraldehyde 3-phosphate. Sedoheptulose 7-phosphate + D-Glyceraldehyde 3-phosphate <=> D-Erythrose 4-phosphate + D-Fructose 6-phosphate (R08575, EC 2.2.1.2). Catalysed by transaldolase: CpB0083.
Step 3: Sedoheptulose 7-phosphate + D-Glyceraldehyde 3-phosphate <=> D-Ribose 5-phosphate + D-Xylulose 5-phosphate (R01641, EC 2.2.1.1). Catalysed by transketolase: CpB0924.
Step 4: D-Xylulose 5-phosphate <=> D-Ribulose 5-phosphate. D-Ribulose 5-phosphate <=> D-Xylulose 5-phosphate (R01529, EC 5.1.3.1). Catalysed by ribulose-phosphate 3-epimerase: CpB0188.
Step 5: D-Ribulose 5-phosphate <=> D-Ribose 5-phosphate. D-Ribose 5-phosphate <=> D-Ribulose 5-phosphate (R01056, EC 5.3.1.6). Catalysed by ribose 5-phosphate isomerase A: CpB0142.

## Lysine biosynthesis, DAP aminotransferase pathway, aspartate => lysine (module M00527, partly present)
Step 1: L-Aspartate => 4-Phospho-L-aspartate. ATP + L-Aspartate <=> ADP + 4-Phospho-L-aspartate (R00480, EC 2.7.2.4). Catalysed by aspartate kinase: CpB1090.
Step 2: 4-Phospho-L-aspartate => L-Aspartate 4-semialdehyde. L-Aspartate 4-semialdehyde + Orthophosphate + NADP+ <=> 4-Phospho-L-aspartate + NADPH + H+ (R02291, EC 1.2.1.11). Catalysed by aspartate-semialdehyde dehydrogenase: CpB1089.
Step 3: L-Aspartate 4-semialdehyde => (2S,4S)-4-Hydroxy-2,3,4,5-tetrahydrodipicolinate. L-Aspartate 4-semialdehyde + Pyruvate <=> (2S,4S)-4-Hydroxy-2,3,4,5-tetrahydrodipicolinate + H2O (R10147, EC 4.3.3.7). Catalysed by 4-hydroxy-tetrahydrodipicolinate synthase: CpB1091.
Step 4: (2S,4S)-4-Hydroxy-2,3,4,5-tetrahydrodipicolinate => 2,3,4,5-Tetrahydrodipicolinate. 2,3,4,5-Tetrahydrodipicolinate + NAD+ + H2O <=> (2S,4S)-4-Hydroxy-2,3,4,5-tetrahydrodipicolinate + NADH + H+ (R04198, EC 1.17.1.8). Catalysed by 4-hydroxy-tetrahydrodipicolinate reductase: CpB1088. Alternatively: 2,3,4,5-Tetrahydrodipicolinate + NADP+ + H2O <=> (2S,4S)-4-Hydroxy-2,3,4,5-tetrahydrodipicolinate + NADPH + H+ (R04199, EC 1.17.1.8). Catalysed by 4-hydroxy-tetrahydrodipicolinate reductase: CpB1088.
Step 5: 2,3,4,5-Tetrahydrodipicolinate => LL-2,6-Diaminoheptanedioate. LL-2,6-Diaminoheptanedioate + 2-Oxoglutarate <=> 2,3,4,5-Tetrahydrodipicolinate + L-Glutamate + H2O (R07613, EC 2.6.1.83). Catalysed by LL-diaminopimelate aminotransferase: CpB0515.
Step 6: LL-2,6-Diaminoheptanedioate <=> meso-2,6-Diaminoheptanedioate (R02735, EC 5.1.1.7). Catalysed by diaminopimelate epimerase: CpB0540.
Step 7: meso-2,6-Diaminoheptanedioate => L-Lysine. Reaction R00451. No gene is listed for this step.

## Further reactions
* L-Homocysteine => L-Methionine. 5-Methyltetrahydropteroyltri-L-glutamate + L-Homocysteine <=> Tetrahydropteroyltri-L-glutamate + L-Methionine (R04405, EC 2.1.1.14). Catalysed by 5-methyltetrahydropteroyltriglutamate--homocysteine methyltransferase: CpB0465.
* D-Fructose 6-phosphate <=> D-Fructose 1,6-bisphosphate. ATP + D-Fructose 6-phosphate <=> ADP + D-Fructose 1,6-bisphosphate (R00756, EC 2.7.1.11). Catalysed by 6-phosphofructokinase 1: CpB0212.
* D-Fructose 1,6-bisphosphate <=> D-Glyceraldehyde 3-phosphate. D-Fructose 1,6-bisphosphate <=> Glycerone phosphate + D-Glyceraldehyde 3-phosphate (R01068, EC 4.1.2.13). Catalysed by fructose-bisphosphate aldolase, class I: CpB0289.
* Phenylpyruvate => L-Phenylalanine. L-Phenylalanine + 2-Oxoglutarate <=> Phenylpyruvate + L-Glutamate (R00694, EC 2.6.1.1). Catalysed by aspartate aminotransferase: CpB0768.
* 3-(4-Hydroxyphenyl)pyruvate => L-Tyrosine. L-Tyrosine + 2-Oxoglutarate <=> 3-(4-Hydroxyphenyl)pyruvate + L-Glutamate (R00734, EC 2.6.1.1). Catalysed by aspartate aminotransferase: CpB0768.
* L-Aspartate <=> Oxaloacetate. L-Aspartate + 2-Oxoglutarate <=> Oxaloacetate + L-Glutamate (R00355, EC 2.6.1.1). Catalysed by aspartate aminotransferase: CpB0768.
* Glycine <=> L-Serine. 5,10-Methylenetetrahydrofolate + Glycine + H2O <=> Tetrahydrofolate + L-Serine (R00945, EC 2.1.2.1). Catalysed by glycine hydroxymethyltransferase: CpB0542.

## Modules complete in this genome
* Shikimate pathway, phosphoenolpyruvate + erythrose-4P => chorismate (M00022)
* Glycolysis, core module involving three-carbon compounds (M00002)
* Pentose phosphate pathway, non-oxidative phase, fructose-6P => ribose-5P (M00007)
